Shewanella_putrefaciens_CN-32_SEED_model (yw595/SEED): Cobalamin synthesis
Organism: Shewanella putrefaciens
6 reactions and 6 genes.

1. Nicotinate-nucleotide:dimethylbenzimidazole, EC 2.4.2.21
   Nicotinate ribonucleotide + Dimethylbenzimidazole ⇌ H+ + Niacin + alpha-Ribazole 5'-phosphate  (cytosol)
   Genes: peg.3108

2. alpha-ribazole 5-phosphate phosphatase, EC 3.1.3.73
   H2O + alpha-Ribazole 5'-phosphate → Phosphate + H+ + alpha-Ribazole  (cytosol)
   Genes: peg.3111

3. Adenosylcobalamin 5'-phosphate synthase, EC 2.7.8.26
   alpha-Ribazole + Adenosylcobinamide-GDP ⇌ GMP + Calomide  (cytosol)
   Genes: peg.3107

4. ATP:cob(I)yrinic acid-a,c-diamide Cobeta-adenosyltransferase, EC 2.5.1.17
   ATP + Cob(I)yrinate diamide ⇌ Triphosphate + Adenosyl cobyrinate diamide  (cytosol)
   Genes: peg.3104

5. adenosylcobyric acid synthase (glutamine-hydrolysing), EC 6.3.5.10
   4 H2O + 4 ATP + 4 L-Glutamine + Adenosyl cobyrinate diamide ⇌ 4 ADP + 4 Phosphate + 4 L-Glutamate + 4 H+ + Adenosylcobyric acid  (cytosol)
   Genes: peg.3105

6. Adenosyl cobinamide phosphate guanyltransferase, EC 2.7.7.62
   GTP + H+ + Adenosyl cobinamide phosphate ⇌ PPi + Adenosylcobinamide-GDP  (cytosol)
   Genes: peg.3106

Genes: peg.3111, peg.3108, peg.3104, peg.3107, peg.3106, peg.3105